NAD metabolism in Staphylococcus aureus subsp aureus 21283
Subsystem of AGORA2 Staphylococcus aureus subsp aureus 21283, a genome-scale metabolic model of Staphylococcus aureus subsp aureus 21283, version 2.01. It holds 10 reactions and 8 genes.

- ATP + NAD+ => ADP + H+ + NADP+ in the cytosol. NAD Kinase (EC 2.7.1.23), encoded by SA21283_RS09850.
- dTTP + NAD+ => dTDP + H+ + NADP+ in the cytosol. NAD kinase (dTTP) (EC 2.7.1.23), encoded by SA21283_RS09850.
- phosphate + N-Ribosylnicotinamide <=> H+ + Nicotinamide + alpha-D-Ribose 1-phosphate in the cytosol. Purine-Nucleoside Phosphorylase (EC 2.4.2.-, 2.4.2.1), encoded by SA21283_RS07375 or SA21283_RS10290.
- H2O + Nicotinamide => Nicotinate + Ammonium in the cytosol. nicotinamidase (EC 3.5.1.19), encoded by SA21283_RS06940.
- H+ + Nicotinate + 5-Phospho-alpha-D-ribose 1-diphosphate => Nicotinate D-ribonucleotide + Diphosphate in the cytosol. NAPRTase (EC 2.4.2.11), encoded by SA21283_RS06910.
- ATP + H+ + Nicotinate D-ribonucleotide => Deamino-NAD+ + Diphosphate in the cytosol. Nicotinate-Nucleotide Adenylyltransferase (EC 2.7.7.1, 2.7.7.18), encoded by 904754.3.2372_4.peg.
- ATP + Deamino-NAD+ + Ammonium => AMP + H+ + NAD+ + Diphosphate in the cytosol. NAD synthase (nh3) (EC 6.3.1.5, 6.3.5.1), encoded by 904754.3.665.peg.
- 5,6-Dimethylbenzimidazole + Nicotinate D-ribonucleotide => N1-(5-Phospho-alpha-D-ribosyl)-5,6-dimethylbenzimidazole + H+ + Nicotinate in the cytosol. Nicotinate-nucleotide dimethylbenzimidazole phosphoribosyltransferase (EC 2.4.2.21), no gene assigned.
- H+ + Nicotinate + alpha-D-Ribose 1-phosphate <=> Nicotinate D-ribonucleoside + phosphate in the cytosol. nucleotide phosphatase (EC 2.4.2.1), encoded by SA21283_RS10290 or SA21283_RS07375.
- H2O + Nicotinate D-ribonucleotide => Nicotinate D-ribonucleoside + phosphate in the cytosol. Nicotinate D-Ribonucleotide Phosphohydrolase (EC 3.1.3.-, 3.1.3.5), encoded by SA21283_RS15190.